# DNA replication - Bacillus velezensis FZB42
KEGG pathway bay03030
Organism: Bacillus velezensis FZB42 (Prokaryotes > Bacteria > Bacilli > Bacillus)
Genes are placed on KEGG's reference pathway by orthology. The organism may not use every step.
Class: Genetic Information Processing > Replication and repair

## Genes
dnaE (RBAM_026280): DNA polymerase III subunit alpha [K02337; EC 2.7.7.7]
RBAM_016420: PolC-type DNA polymerase III [K03763; EC 2.7.7.7]
dnaX (RBAM_000250): DNA polymerase III subunit gamma/tau [K02343; EC 2.7.7.7]
holB (RBAM_000400): DNA polymerase III subunit delta' [K02341; EC 2.7.7.7]
holA (RBAM_023860): DNA polymerase III subunit delta [K02340; EC 2.7.7.7]
dnaN (RBAM_000020): DNA polymerase III subunit beta [K02338; EC 2.7.7.7]
dnaB (RBAM_037470): replicative DNA helicase [K02314; EC 5.6.2.3]
RBAM_023520: DNA primase [K02316; EC 2.7.7.101]
ssb (RBAM_033530): single-stranded DNA-binding protein [K03111]
ssb (RBAM_037990): single-stranded DNA-binding protein [K03111]
RBAM_020110: reverse transcriptase-like protein [K03469; EC 3.1.26.4]
RBAM_020130: reverse transcriptase-like protein [K03469; EC 3.1.26.4]
RBAM_015890: ribonuclease HII [K03470; EC 3.1.26.4]
RBAM_025690: ribonuclease HIII [K03471; EC 3.1.26.4]
polA (RBAM_026130): DNA polymerase I [K02335; EC 2.7.7.7]
ligA (RBAM_007020): NAD-dependent DNA ligase LigA [K01972; EC 6.5.1.2]
